One subsystem of Shewanella_baltica_S5_bc05_testmultiplegenomes (TheMEMOLab/SalmonMicrobialGenomeAtlas_SMGA), a genome-scale metabolic model of Shewanella baltica: 6 reactions and 8 genes.
The model file names no subsystems; reactions are grouped by the subsystem or pathway that their identifiers have in BiGG, VMH, KEGG or MetaCyc, so a group may be only a fragment of its pathway.

1. ATP molybdopterin adenylyltransferase, EC 2.7.7.75
   ATP + M02488 <=> Diphosphate + 5'-O-{[({[(5aR,8R,9aR)-2-amino-4-oxo-6-sulfanyl-7-sulfido-3,5,5a,8,9a,10-hexahydro-4H-pyrano[3,2-g]pteridin-8-yl]methoxy}phosphinato)oxy]phosphinato}adenosine  (cytosol)
   Genes: Shewanella_baltica_S5_bc05__testmultiplegenomes.RAST.CDS.73

2. adenylyl molybdopterin molybdate molybdate transferase AMP forming, EC 2.10.1.1
   H+ + 5'-O-{[({[(5aR,8R,9aR)-2-amino-4-oxo-6-sulfanyl-7-sulfido-3,5,5a,8,9a,10-hexahydro-4H-pyrano[3,2-g]pteridin-8-yl]methoxy}phosphinato)oxy]phosphinato}adenosine + Molybdate => H2O + AMP + Mo-molybdopterin  (cytosol)
   Genes: Shewanella_baltica_S5_bc05__testmultiplegenomes.RAST.CDS.4650 or Shewanella_baltica_S5_bc05__testmultiplegenomes.RAST.CDS.137

3. adenylyltransferase and sulfurtransferase MOCS3, EC 2.7.7.80
   Diphosphate + Carboxyadenylated-MPT-synthases => ATP + cpd27484  (cytosol)
   Genes: Shewanella_baltica_S5_bc05__testmultiplegenomes.RAST.CDS.136

4. thiocarboxylated molybdopterin synthase cyclic pyranopterin monophosphate sulfurtransferase, EC 2.8.1.12
   M02488 + 2 cpd27484 => H2O + 8-amino-2,12,12-trihydroxy-4,4a,5a,6,9,10,11,11a,12,12a-decahydro-[1,3,2]dioxaphosphinino[4',5':5,6]pyrano[3,2-g]pteridine 2-oxide + 2 Thiocarboxylated-MPT-synthases  (cytosol)
   Genes: Shewanella_baltica_S5_bc05__testmultiplegenomes.RAST.CDS.4362

5. R_rxn45996, EC 4.6.1.17
   H2O + (8S)-3',8-cyclo-7,8-dihydroguanosine 5'-triphosphate <=> Diphosphate + 8-amino-2,12,12-trihydroxy-4,4a,5a,6,9,10,11,11a,12,12a-decahydro-[1,3,2]dioxaphosphinino[4',5':5,6]pyrano[3,2-g]pteridine 2-oxide  (cytosol)
   Genes: Shewanella_baltica_S5_bc05__testmultiplegenomes.RAST.CDS.4364

6. R_rxn45425, EC 4.1.99.22
   S-Adenosyl-L-methionine + GTP + A(H2) <=> H+ + L-Methionine + 5'-Deoxyadenosine + an oxidized electron carrier + (8S)-3',8-cyclo-7,8-dihydroguanosine 5'-triphosphate  (cytosol)
   Genes: Shewanella_baltica_S5_bc05__testmultiplegenomes.RAST.CDS.4365 or Shewanella_baltica_S5_bc05__testmultiplegenomes.RAST.CDS.4651

Subsystem: molybdenum cofactor biosynthesis